A KEGG organism pathway
Organism: Curtobacterium sp. MR_MD2014 (Prokaryotes > Bacteria > Actinomycetota > Curtobacterium) (part 1 of 2)
Projected from a reference pathway through KEGG orthologs, so not all of it need apply to this organism.

Reaction sequence 1:
(1) Pyruvate <=> (S)-2-Acetolactate. (S)-2-Acetolactate + CO2 <=> 2 Pyruvate (R00226, EC 2.2.1.6). Catalysed by acetolactate synthase I/II/III large subunit: NI26_10040; acetolactate synthase I/III small subunit: NI26_10035.
(2) (S)-2-Acetolactate <=> 3-Hydroxy-3-methyl-2-oxobutanoic acid (R05071, EC 1.1.1.86). Catalysed by ketol-acid reductoisomerase: NI26_10030.
(3) 3-Hydroxy-3-methyl-2-oxobutanoic acid <=> (R)-2,3-Dihydroxy-3-methylbutanoate. (R)-2,3-Dihydroxy-3-methylbutanoate + NADP+ <=> 3-Hydroxy-3-methyl-2-oxobutanoic acid + NADPH + H+ (R04440, EC 1.1.1.86). Catalysed by ketol-acid reductoisomerase: NI26_10030.
Alternative to steps 2-3: (S)-2-Acetolactate => (R)-2,3-Dihydroxy-3-methylbutanoate. (R)-2,3-Dihydroxy-3-methylbutanoate + NADP+ <=> (S)-2-Acetolactate + NADPH + H+ (R04439, EC 1.1.1.86). Catalysed by ketol-acid reductoisomerase: NI26_10030.
(4) (R)-2,3-Dihydroxy-3-methylbutanoate <=> 3-Methyl-2-oxobutanoic acid. (R)-2,3-Dihydroxy-3-methylbutanoate <=> 3-Methyl-2-oxobutanoic acid + H2O (R04441, EC 4.2.1.9). Catalysed by dihydroxy-acid dehydratase: NI26_10045.
(5) 3-Methyl-2-oxobutanoic acid <=> L-Valine. L-Valine + 2-Oxoglutarate <=> 3-Methyl-2-oxobutanoic acid + L-Glutamate (R01214, EC 2.6.1.42). Catalysed by branched-chain amino acid aminotransferase: NI26_10000.
(6) New starting compound: 2-Oxobutanoate <=> (S)-2-Aceto-2-hydroxybutanoate. Pyruvate + 2-Oxobutanoate <=> (S)-2-Aceto-2-hydroxybutanoate + CO2 (R08648, EC 2.2.1.6). Catalysed by acetolactate synthase I/II/III large subunit: NI26_10040; acetolactate synthase I/III small subunit: NI26_10035.
(7) (S)-2-Aceto-2-hydroxybutanoate <=> (R)-3-Hydroxy-3-methyl-2-oxopentanoate (R05069, EC 1.1.1.86). Catalysed by ketol-acid reductoisomerase: NI26_10030.
(8) (R)-3-Hydroxy-3-methyl-2-oxopentanoate <=> (R)-2,3-Dihydroxy-3-methylpentanoate. (R)-2,3-Dihydroxy-3-methylpentanoate + NADP+ <=> (R)-3-Hydroxy-3-methyl-2-oxopentanoate + NADPH + H+ (R05068, EC 1.1.1.86). Catalysed by ketol-acid reductoisomerase: NI26_10030.
(9) (R)-2,3-Dihydroxy-3-methylpentanoate <=> (S)-3-Methyl-2-oxopentanoic acid. (R)-2,3-Dihydroxy-3-methylpentanoate <=> (S)-3-Methyl-2-oxopentanoic acid + H2O (R05070, EC 4.2.1.9). Catalysed by dihydroxy-acid dehydratase: NI26_10045.
(10) (S)-3-Methyl-2-oxopentanoic acid <=> L-Isoleucine. L-Isoleucine + 2-Oxoglutarate <=> (S)-3-Methyl-2-oxopentanoic acid + L-Glutamate (R02199, EC 2.6.1.42). Catalysed by branched-chain amino acid aminotransferase: NI26_10000.

Reaction sequence 2:
(1) D-Glyceraldehyde 3-phosphate + Pyruvate <=> 1-Deoxy-D-xylulose 5-phosphate. Pyruvate + D-Glyceraldehyde 3-phosphate <=> 1-Deoxy-D-xylulose 5-phosphate + CO2 (R05636, EC 2.2.1.7). Catalysed by 1-deoxy-D-xylulose-5-phosphate synthase: NI26_07280.
(2) 1-Deoxy-D-xylulose 5-phosphate <=> 2-C-Methyl-D-erythritol 4-phosphate. 2-C-Methyl-D-erythritol 4-phosphate + NADP+ <=> 1-Deoxy-D-xylulose 5-phosphate + NADPH + H+ (R05688, EC 1.1.1.267). Catalysed by 1-deoxy-D-xylulose-5-phosphate reductoisomerase: NI26_08965.
(3) 2-C-Methyl-D-erythritol 4-phosphate <=> 4-(Cytidine 5'-diphospho)-2-C-methyl-D-erythritol. 2-C-Methyl-D-erythritol 4-phosphate + CTP <=> 4-(Cytidine 5'-diphospho)-2-C-methyl-D-erythritol + Diphosphate (R05633, EC 2.7.7.60). Catalysed by 2-C-methyl-D-erythritol 4-phosphate cytidylyltransferase / 2-C-methyl-D-erythritol 2,4-cyclodiphosphate synthase: NI26_14155.
(4) 4-(Cytidine 5'-diphospho)-2-C-methyl-D-erythritol <=> 2-Phospho-4-(cytidine 5'-diphospho)-2-C-methyl-D-erythritol. 4-(Cytidine 5'-diphospho)-2-C-methyl-D-erythritol + ATP <=> 2-Phospho-4-(cytidine 5'-diphospho)-2-C-methyl-D-erythritol + ADP (R05634, EC 2.7.1.148). Catalysed by 4-diphosphocytidyl-2-C-methyl-D-erythritol kinase: NI26_12595.
(5) 2-Phospho-4-(cytidine 5'-diphospho)-2-C-methyl-D-erythritol <=> 2-C-Methyl-D-erythritol 2,4-cyclodiphosphate. 2-Phospho-4-(cytidine 5'-diphospho)-2-C-methyl-D-erythritol <=> 2-C-Methyl-D-erythritol 2,4-cyclodiphosphate + CMP (R05637, EC 4.6.1.12). Catalysed by 2-C-methyl-D-erythritol 4-phosphate cytidylyltransferase / 2-C-methyl-D-erythritol 2,4-cyclodiphosphate synthase: NI26_14155.
(6) 2-C-Methyl-D-erythritol 2,4-cyclodiphosphate <=> 1-Hydroxy-2-methyl-2-butenyl 4-diphosphate. 2-C-Methyl-D-erythritol 2,4-cyclodiphosphate + 2 Reduced ferredoxin <=> 1-Hydroxy-2-methyl-2-butenyl 4-diphosphate + H2O + 2 Oxidized ferredoxin (R08689, EC 1.17.7.1). Catalysed by (E)-4-hydroxy-3-methylbut-2-enyl-diphosphate synthase: NI26_08945. Alternatively: 1-Hydroxy-2-methyl-2-butenyl 4-diphosphate + H2O + Oxidized flavodoxin <=> 2-C-Methyl-D-erythritol 2,4-cyclodiphosphate + Reduced flavodoxin (R10859, EC 1.17.7.3). Catalysed by (E)-4-hydroxy-3-methylbut-2-enyl-diphosphate synthase: NI26_08945.
(7) 1-Hydroxy-2-methyl-2-butenyl 4-diphosphate <=> Isopentenyl diphosphate. 1-Hydroxy-2-methyl-2-butenyl 4-diphosphate + 2 Reduced ferredoxin + 2 H+ <=> Isopentenyl diphosphate + 2 Oxidized ferredoxin + H2O (R05884, EC 1.17.7.4). Catalysed by 4-hydroxy-3-methylbut-2-en-1-yl diphosphate reductase: NI26_03910.
(8) Isopentenyl diphosphate <=> Dimethylallyl diphosphate (R01123, EC 5.3.3.2). Catalysed by isopentenyl-diphosphate Delta-isomerase: NI26_02035.

Reaction sequence 3:
(1) L-Aspartate <=> 4-Phospho-L-aspartate. ATP + L-Aspartate <=> ADP + 4-Phospho-L-aspartate (R00480, EC 2.7.2.4). Catalysed by aspartate kinase: NI26_10815.
(2) 4-Phospho-L-aspartate <=> L-Aspartate 4-semialdehyde. L-Aspartate 4-semialdehyde + Orthophosphate + NADP+ <=> 4-Phospho-L-aspartate + NADPH + H+ (R02291, EC 1.2.1.11). Catalysed by aspartate-semialdehyde dehydrogenase: NI26_10810.
(3) L-Aspartate 4-semialdehyde <=> L-Homoserine. L-Homoserine + NAD+ <=> L-Aspartate 4-semialdehyde + NADH + H+ (R01773, EC 1.1.1.3). Catalysed by homoserine dehydrogenase: NI26_09125. Alternatively: L-Homoserine + NADP+ <=> L-Aspartate 4-semialdehyde + NADPH + H+ (R01775, EC 1.1.1.3). Catalysed by homoserine dehydrogenase: NI26_09125.
(4) L-Homoserine <=> O-Phospho-L-homoserine. ATP + L-Homoserine <=> ADP + O-Phospho-L-homoserine (R01771, EC 2.7.1.39). Catalysed by homoserine kinase: NI26_09115.
(5) O-Phospho-L-homoserine <=> L-Threonine. O-Phospho-L-homoserine + H2O <=> L-Threonine + Orthophosphate (R01466, EC 4.2.3.1). Catalysed by threonine synthase: NI26_09120.

Reaction sequence 4:
(1) 3-Methyl-2-oxobutanoic acid + Acetyl-CoA <=> alpha-Isopropylmalate. alpha-Isopropylmalate + CoA <=> Acetyl-CoA + 3-Methyl-2-oxobutanoic acid + H2O (R01213, EC 2.3.3.13). Catalysed by 2-isopropylmalate synthase: NI26_06685.
(2) alpha-Isopropylmalate <=> (2R,3S)-3-Isopropylmalate. alpha-Isopropylmalate <=> 2-Isopropylmaleate + H2O (R03968, EC 4.2.1.33). Catalysed by 3-isopropylmalate/(R)-2-methylmalate dehydratase large subunit: NI26_09845; 3-isopropylmalate/(R)-2-methylmalate dehydratase small subunit: NI26_09840. Then: (2R,3S)-3-Isopropylmalate <=> 2-Isopropylmaleate + H2O (R04001, EC 4.2.1.33). Catalysed by 3-isopropylmalate/(R)-2-methylmalate dehydratase large subunit: NI26_09845; 3-isopropylmalate/(R)-2-methylmalate dehydratase small subunit: NI26_09840.
(3) (2R,3S)-3-Isopropylmalate => 4-Methyl-2-oxopentanoate. (2R,3S)-3-Isopropylmalate + NAD+ <=> (2S)-2-Isopropyl-3-oxosuccinate + NADH + H+ (R04426, EC 1.1.1.85). Catalysed by 3-isopropylmalate dehydrogenase: NI26_10005. Then: 4-Methyl-2-oxopentanoate + CO2 <=> (2S)-2-Isopropyl-3-oxosuccinate (R01652). Non-enzymatic.

Reaction sequence 5:
(1) D-Glucose 1-phosphate <=> dTDP-glucose. dTTP + D-Glucose 1-phosphate <=> Diphosphate + dTDP-glucose (R02328, EC 2.7.7.24). Catalysed by glucose-1-phosphate thymidylyltransferase: NI26_10325.
(2) dTDP-glucose <=> dTDP-4-oxo-6-deoxy-D-glucose. dTDP-glucose <=> dTDP-4-oxo-6-deoxy-D-glucose + H2O (R06513, EC 4.2.1.46). Catalysed by dTDP-glucose 4,6-dehydratase: NI26_10345.
(3) dTDP-4-oxo-6-deoxy-D-glucose <=> dTDP-4-dehydro-beta-L-rhamnose (R06514, EC 5.1.3.13). Catalysed by dTDP-4-dehydrorhamnose 3,5-epimerase: NI26_10330.
(4) dTDP-4-dehydro-beta-L-rhamnose <=> dTDP-L-rhamnose. dTDP-L-rhamnose + NADP+ <=> dTDP-4-dehydro-beta-L-rhamnose + NADPH + H+ (R02777, EC 1.1.1.133). Catalysed by dTDP-4-dehydrorhamnose reductase: NI26_10350.

Reaction sequence 6:
(1) Dimethylallyl diphosphate + Isopentenyl diphosphate <=> Geranyl diphosphate. Dimethylallyl diphosphate + Isopentenyl diphosphate <=> Diphosphate + Geranyl diphosphate (R01658, EC 2.5.1.1). Catalysed by geranylgeranyl diphosphate synthase, type I: NI26_06325; geranylgeranyl diphosphate synthase, type II: NI26_02040.
(2) Geranyl diphosphate + Isopentenyl diphosphate <=> trans,trans-Farnesyl diphosphate. Geranyl diphosphate + Isopentenyl diphosphate <=> Diphosphate + trans,trans-Farnesyl diphosphate (R02003, EC 2.5.1.10). Catalysed by geranylgeranyl diphosphate synthase, type I: NI26_06325; geranylgeranyl diphosphate synthase, type II: NI26_02040.
(3) trans,trans-Farnesyl diphosphate + Isopentenyl diphosphate <=> Geranylgeranyl diphosphate. trans,trans-Farnesyl diphosphate + Isopentenyl diphosphate <=> Diphosphate + Geranylgeranyl diphosphate (R02061, EC 2.5.1.29). Catalysed by geranylgeranyl diphosphate synthase, type I: NI26_06325; geranylgeranyl diphosphate synthase, type II: NI26_02040.

Reaction sequence 7:
(1) L-Serine <=> O-Acetyl-L-serine. L-Serine + Acetyl-CoA <=> O-Acetyl-L-serine + CoA (R00586, EC 2.3.1.30). Catalysed by serine O-acetyltransferase: NI26_11600.
(2) O-Acetyl-L-serine + Hydrogen sulfide <=> L-Cysteine. O-Acetyl-L-serine + Hydrogen sulfide <=> L-Cysteine + Acetate (R00897, EC 2.5.1.47). Catalysed by cysteine synthase: NI26_11605.

Reaction sequence 8 (genes listed for only part of it):
(1) 5-Phospho-alpha-D-ribose 1-diphosphate <=> 1-(5-Phospho-D-ribosyl)-ATP. 1-(5-Phospho-D-ribosyl)-ATP + Diphosphate <=> ATP + 5-Phospho-alpha-D-ribose 1-diphosphate (R01071, EC 2.4.2.17). Catalysed by ATP phosphoribosyltransferase: NI26_08715.
(2) 1-(5-Phospho-D-ribosyl)-ATP <=> Phosphoribosyl-AMP. 1-(5-Phospho-D-ribosyl)-ATP + H2O <=> Phosphoribosyl-AMP + Diphosphate (R04035, EC 3.6.1.31). Catalysed by phosphoribosyl-ATP pyrophosphohydrolase: hisE (NI26_08720).
(3) Phosphoribosyl-AMP <=> 5-(5-Phospho-D-ribosylaminoformimino)-1-(5-phosphoribosyl)-imidazole-4-carboxamide. Reaction R04037. No gene is listed for this step.
(4) 5-(5-Phospho-D-ribosylaminoformimino)-1-(5-phosphoribosyl)-imidazole-4-carboxamide <=> N-(5'-Phospho-D-1'-ribulosylformimino)-5-amino-1-(5''-phospho-D-ribosyl)-4-imidazolecarboxamide (R04640, EC 5.3.1.16). Catalysed by phosphoribosyl isomerase A: NI26_05440.
(5) N-(5'-Phospho-D-1'-ribulosylformimino)-5-amino-1-(5''-phospho-D-ribosyl)-4-imidazolecarboxamide <=> D-erythro-1-(Imidazol-4-yl)glycerol 3-phosphate. N-(5'-Phospho-D-1'-ribulosylformimino)-5-amino-1-(5''-phospho-D-ribosyl)-4-imidazolecarboxamide + L-Glutamine <=> D-erythro-1-(Imidazol-4-yl)glycerol 3-phosphate + 1-(5'-Phosphoribosyl)-5-amino-4-imidazolecarboxamide + L-Glutamate (R04558, EC 4.3.2.10). Catalysed by imidazole glycerol-phosphate synthase subunit HisF: NI26_08710; imidazole glycerol-phosphate synthase subunit HisH: NI26_05435.
(6) D-erythro-1-(Imidazol-4-yl)glycerol 3-phosphate <=> 3-(Imidazol-4-yl)-2-oxopropyl phosphate. D-erythro-1-(Imidazol-4-yl)glycerol 3-phosphate <=> 3-(Imidazol-4-yl)-2-oxopropyl phosphate + H2O (R03457, EC 4.2.1.19). Catalysed by imidazoleglycerol-phosphate dehydratase: NI26_05430.
(7) 3-(Imidazol-4-yl)-2-oxopropyl phosphate <=> L-Histidinol phosphate. L-Histidinol phosphate + 2-Oxoglutarate <=> 3-(Imidazol-4-yl)-2-oxopropyl phosphate + L-Glutamate (R03243, EC 2.6.1.9). Catalysed by histidinol-phosphate aminotransferase: NI26_01745, NI26_05425.
(8) L-Histidinol phosphate <=> L-Histidinol. L-Histidinol phosphate + H2O <=> L-Histidinol + Orthophosphate (R03013, EC 3.1.3.15). Catalysed by histidinol-phosphatase: NI26_09505.
(9) L-Histidinol <=> L-Histidinal. L-Histidinol + NAD+ <=> L-Histidinal + NADH + H+ (R03012, EC 1.1.1.23). Catalysed by histidinol dehydrogenase: NI26_06440.
(10) L-Histidinal <=> L-Histidine. L-Histidinal + H2O + NAD+ <=> L-Histidine + NADH + H+ (R01163, EC 1.1.1.23). Catalysed by histidinol dehydrogenase: NI26_06440.

Reaction sequence 9 (genes listed for only part of it):
(1) L-Aspartate <=> 4-Phospho-L-aspartate. Reaction R00480 (NI26_10815), as in step 1 of reaction sequence 3.
(2) 4-Phospho-L-aspartate <=> L-Aspartate 4-semialdehyde. Reaction R02291 (NI26_10810), as in step 2 of reaction sequence 3.
(3) L-Aspartate 4-semialdehyde <=> (2S,4S)-4-Hydroxy-2,3,4,5-tetrahydrodipicolinate. L-Aspartate 4-semialdehyde + Pyruvate <=> (2S,4S)-4-Hydroxy-2,3,4,5-tetrahydrodipicolinate + H2O (R10147, EC 4.3.3.7). Catalysed by 4-hydroxy-tetrahydrodipicolinate synthase: NI26_05330.
(4) (2S,4S)-4-Hydroxy-2,3,4,5-tetrahydrodipicolinate <=> 2,3,4,5-Tetrahydrodipicolinate. 2,3,4,5-Tetrahydrodipicolinate + NAD+ + H2O <=> (2S,4S)-4-Hydroxy-2,3,4,5-tetrahydrodipicolinate + NADH + H+ (R04198, EC 1.17.1.8). Catalysed by 4-hydroxy-tetrahydrodipicolinate reductase: NI26_05305. Alternatively: 2,3,4,5-Tetrahydrodipicolinate + NADP+ + H2O <=> (2S,4S)-4-Hydroxy-2,3,4,5-tetrahydrodipicolinate + NADPH + H+ (R04199, EC 1.17.1.8). Catalysed by 4-hydroxy-tetrahydrodipicolinate reductase: NI26_05305.
(5) 2,3,4,5-Tetrahydrodipicolinate <=> LL-2,6-Diaminoheptanedioate. Reaction R07613. No gene is listed for this step.
(6) LL-2,6-Diaminoheptanedioate <=> meso-2,6-Diaminoheptanedioate (R02735, EC 5.1.1.7). Catalysed by diaminopimelate epimerase: NI26_05400.
(7) meso-2,6-Diaminoheptanedioate <=> L-Lysine. meso-2,6-Diaminoheptanedioate <=> L-Lysine + CO2 (R00451, EC 4.1.1.20). Catalysed by diaminopimelate decarboxylase: NI26_09130.

Reaction sequence 10 (genes listed for only part of it):
(1) Chorismate <=> Isochorismate (R01717, EC 5.4.4.2). Catalysed by menaquinone-specific isochorismate synthase: NI26_11100.
(2) Isochorismate <=> 2-Succinyl-5-enolpyruvyl-6-hydroxy-3-cyclohexene-1-carboxylate. Isochorismate + 2-Oxoglutarate <=> 2-Succinyl-5-enolpyruvyl-6-hydroxy-3-cyclohexene-1-carboxylate + CO2 (R08165, EC 2.2.1.9). Catalysed by 2-succinyl-5-enolpyruvyl-6-hydroxy-3-cyclohexene-1-carboxylate synthase: NI26_11105.
(3) 2-Succinyl-5-enolpyruvyl-6-hydroxy-3-cyclohexene-1-carboxylate <=> (1R,6R)-6-Hydroxy-2-succinylcyclohexa-2,4-diene-1-carboxylate. Reaction R08166. No gene is listed for this step.
(4) (1R,6R)-6-Hydroxy-2-succinylcyclohexa-2,4-diene-1-carboxylate <=> 2-Succinylbenzoate. 2-Succinylbenzoate + H2O <=> (1R,6R)-6-Hydroxy-2-succinylcyclohexa-2,4-diene-1-carboxylate (R04031, EC 4.2.1.113). Catalysed by o-succinylbenzoate synthase: NI26_11140.
(5) 2-Succinylbenzoate <=> 2-Succinylbenzoyl-CoA. ATP + 2-Succinylbenzoate + CoA <=> AMP + Diphosphate + 2-Succinylbenzoyl-CoA (R04030, EC 6.2.1.26). Catalysed by o-succinylbenzoate---CoA ligase: NI26_11125.
(6) 2-Succinylbenzoyl-CoA <=> 1,4-Dihydroxy-2-naphthoyl-CoA. 2-Succinylbenzoyl-CoA <=> 1,4-Dihydroxy-2-naphthoyl-CoA + H2O (R07263, EC 4.1.3.36). Catalysed by naphthoate synthase: NI26_11130.
(7) 1,4-Dihydroxy-2-naphthoyl-CoA <=> 1,4-Dihydroxy-2-naphthoate. Reaction R07262. No gene is listed for this step.
(8) 1,4-Dihydroxy-2-naphthoate + all-trans-Polyprenyl diphosphate <=> Demethylmenaquinol. all-trans-Polyprenyl diphosphate + 1,4-Dihydroxy-2-naphthoate <=> Demethylmenaquinol + Diphosphate + CO2 (R10757, EC 2.5.1.74). Catalysed by 1,4-dihydroxy-2-naphthoate polyprenyltransferase: NI26_11120.
(9) Demethylmenaquinol <=> Menaquinol. Demethylmenaquinol + S-Adenosyl-L-methionine <=> Menaquinol + S-Adenosyl-L-homocysteine (R09736, EC 2.1.1.163). Catalysed by demethylmenaquinone methyltransferase / 2-methoxy-6-polyprenyl-1,4-benzoquinol methylase: NI26_11095.

Reaction sequence 11:
(1) Acetyl-CoA <=> Acetoacetyl-CoA. 2 Acetyl-CoA <=> CoA + Acetoacetyl-CoA (R00238, EC 2.3.1.16). Catalysed by acetyl-CoA acyltransferase: NI26_07290.
(2) Acetoacetyl-CoA + Acetyl-CoA <=> (S)-3-Hydroxy-3-methylglutaryl-CoA. (S)-3-Hydroxy-3-methylglutaryl-CoA + CoA <=> Acetyl-CoA + H2O + Acetoacetyl-CoA (R01978, EC 2.3.3.10). Catalysed by hydroxymethylglutaryl-CoA synthase: NI26_12890.
(3) (S)-3-Hydroxy-3-methylglutaryl-CoA <=> (R)-Mevalonate. (R)-Mevalonate + CoA + 2 NADP+ <=> (S)-3-Hydroxy-3-methylglutaryl-CoA + 2 NADPH + 2 H+ (R02082, EC 1.1.1.34). Catalysed by hydroxymethylglutaryl-CoA reductase (NADPH): NI26_12895.
(4) (R)-Mevalonate <=> (R)-5-Phosphomevalonate. ATP + (R)-Mevalonate <=> ADP + (R)-5-Phosphomevalonate (R02245, EC 2.7.1.36). Catalysed by mevalonate kinase: NI26_12910.
(5) (R)-5-Phosphomevalonate <=> (R)-5-Diphosphomevalonate. ATP + (R)-5-Phosphomevalonate <=> ADP + (R)-5-Diphosphomevalonate (R03245, EC 2.7.4.2). Catalysed by phosphomevalonate kinase: NI26_12900.
(6) (R)-5-Diphosphomevalonate <=> Isopentenyl diphosphate. ATP + (R)-5-Diphosphomevalonate <=> ADP + Orthophosphate + Isopentenyl diphosphate + CO2 (R01121, EC 4.1.1.33). Catalysed by diphosphomevalonate decarboxylase: NI26_12905.
(7) Isopentenyl diphosphate <=> Dimethylallyl diphosphate. Reaction R01123 (NI26_02035), as in step 8 of reaction sequence 2.

Reaction sequence 12:
(1) Chorismate <=> Anthranilate. Chorismate + Ammonia <=> Anthranilate + Pyruvate + H2O (R00985, EC 4.1.3.27). Catalysed by anthranilate synthase component I: NI26_08700. Alternatively: Chorismate + L-Glutamine <=> Anthranilate + Pyruvate + L-Glutamate (R00986, EC 4.1.3.27). Catalysed by anthranilate synthase component I: NI26_08700.
(2) Anthranilate <=> N-(5-Phospho-D-ribosyl)anthranilate. N-(5-Phospho-D-ribosyl)anthranilate + Diphosphate <=> Anthranilate + 5-Phospho-alpha-D-ribose 1-diphosphate (R01073, EC 2.4.2.18). Catalysed by anthranilate phosphoribosyltransferase: NI26_08140.
(3) N-(5-Phospho-D-ribosyl)anthranilate <=> 1-(2-Carboxyphenylamino)-1-deoxy-D-ribulose 5-phosphate (R03509, EC 5.3.1.24). Catalysed by phosphoribosylanthranilate isomerase: NI26_02400; phosphoribosyl isomerase A: NI26_05440.
(4) 1-(2-Carboxyphenylamino)-1-deoxy-D-ribulose 5-phosphate <=> Indoleglycerol phosphate. 1-(2-Carboxyphenylamino)-1-deoxy-D-ribulose 5-phosphate <=> Indoleglycerol phosphate + CO2 + H2O (R03508, EC 4.1.1.48). Catalysed by indole-3-glycerol phosphate synthase: NI26_08685.
(5) Indoleglycerol phosphate <=> L-Tryptophan. L-Serine + Indoleglycerol phosphate <=> L-Tryptophan + D-Glyceraldehyde 3-phosphate + H2O (R02722, EC 4.2.1.20). Catalysed by tryptophan synthase alpha chain: NI26_08675; tryptophan synthase beta chain: NI26_08680.

Reaction sequence 13 (genes listed for only part of it):
(1) L-Glutamate <=> L-Glutamyl-tRNA(Glu). tRNA(Glu) + L-Glutamate + ATP <=> L-Glutamyl-tRNA(Glu) + Diphosphate + AMP (R05578, EC 6.1.1.17). Catalysed by glutamyl-tRNA synthetase: NI26_09975.
(2) L-Glutamyl-tRNA(Glu) <=> (S)-4-Amino-5-oxopentanoate. L-Glutamyl-tRNA(Glu) + NADPH + H+ <=> (S)-4-Amino-5-oxopentanoate + tRNA(Glu) + NADP+ (R04109, EC 1.2.1.70). Catalysed by glutamyl-tRNA reductase: NI26_00440.
(3) (S)-4-Amino-5-oxopentanoate <=> 5-Aminolevulinate. 5-Aminolevulinate <=> (S)-4-Amino-5-oxopentanoate (R02272, EC 5.4.3.8). Catalysed by glutamate-1-semialdehyde 2,1-aminomutase: NI26_00495.
(4) 5-Aminolevulinate <=> Porphobilinogen. 2 5-Aminolevulinate <=> Porphobilinogen + 2 H2O (R00036, EC 4.2.1.24). Catalysed by porphobilinogen synthase: NI26_00490.
(5) Porphobilinogen <=> Hydroxymethylbilane. Reaction R00084. No gene is listed for this step.
(6) Hydroxymethylbilane <=> Uroporphyrinogen III. Reaction R03165. No gene is listed for this step.
(7) Uroporphyrinogen III <=> Coproporphyrinogen III. Reaction R03197. No gene is listed for this step.
(8) Coproporphyrinogen III <=> Protoporphyrinogen IX. Reaction R03220 or R06895. No gene is listed for this step.
(9) Protoporphyrinogen IX <=> Protoporphyrin. Protoporphyrinogen IX + 3 Oxygen <=> Protoporphyrin + 3 Hydrogen peroxide (R03222, EC 1.3.3.4). Catalysed by protoporphyrinogen/coproporphyrinogen III oxidase: NI26_00450.
(10) Protoporphyrin <=> Heme. Protoporphyrin + Fe2+ <=> Heme + 2 H+ (R00310, EC 4.98.1.1). Catalysed by protoporphyrin/coproporphyrin ferrochelatase: NI26_00475.

Reaction sequence 14:
(1) Ammonia <=> L-Glutamine. ATP + L-Glutamate + Ammonia <=> ADP + Orthophosphate + L-Glutamine (R00253, EC 6.3.1.2). Catalysed by glutamine synthetase: NI26_07140, NI26_07165.
(2) L-Glutamine <=> Carbamoyl phosphate. 2 ATP + L-Glutamine + HCO3- + H2O <=> 2 ADP + Orthophosphate + L-Glutamate + Carbamoyl phosphate (R00575, EC 6.3.5.5). Catalysed by carbamoyl-phosphate synthase large subunit: carB (NI26_08785).
(3) Carbamoyl phosphate <=> L-Citrulline. Carbamoyl phosphate + L-Ornithine <=> Orthophosphate + L-Citrulline (R01398, EC 2.1.3.3). Catalysed by ornithine carbamoyltransferase: NI26_09260, NI26_13745.
(4) L-Citrulline <=> N-(L-Arginino)succinate. ATP + L-Citrulline + L-Aspartate <=> AMP + Diphosphate + N-(L-Arginino)succinate (R01954, EC 6.3.4.5). Catalysed by argininosuccinate synthase: NI26_13740, NI26_13975.
(5) N-(L-Arginino)succinate <=> L-Arginine. N-(L-Arginino)succinate <=> Fumarate + L-Arginine (R01086, EC 4.3.2.1). Catalysed by argininosuccinate lyase: NI26_13735.
(6) L-Arginine <=> CO2 + Ammonia. L-Arginine + 2 H2O <=> L-Ornithine + CO2 + 2 Ammonia (R13308, EC 3.5.3.27). Catalysed by arginine dihydrolase: NI26_00650.

Reaction sequence 15 (genes listed for only part of it):
(1) Phosphoenolpyruvate + D-Erythrose 4-phosphate <=> 2-Dehydro-3-deoxy-D-arabino-heptonate 7-phosphate. Phosphoenolpyruvate + D-Erythrose 4-phosphate + H2O <=> 2-Dehydro-3-deoxy-D-arabino-heptonate 7-phosphate + Orthophosphate (R01826, EC 2.5.1.54). Catalysed by 3-deoxy-7-phosphoheptulonate synthase: NI26_06300.
(2) 2-Dehydro-3-deoxy-D-arabino-heptonate 7-phosphate <=> 3-Dehydroquinate. 2-Dehydro-3-deoxy-D-arabino-heptonate 7-phosphate <=> 3-Dehydroquinate + Orthophosphate (R03083, EC 4.2.3.4). Catalysed by 3-dehydroquinate synthase: NI26_08840.
(3) 3-Dehydroquinate <=> 3-Dehydroshikimate. 3-Dehydroquinate <=> 3-Dehydroshikimate + H2O (R03084, EC 4.2.1.10). Catalysed by 3-dehydroquinate dehydratase II: NI26_11380.
(4) 3-Dehydroshikimate <=> Shikimate. Shikimate + NADP+ <=> 3-Dehydroshikimate + NADPH + H+ (R02413, EC 1.1.1.25). Catalysed by shikimate dehydrogenase: NI26_15575.
(5) Shikimate <=> Shikimate 3-phosphate. Reaction R02412. No gene is listed for this step.
(6) Shikimate 3-phosphate <=> 5-O-(1-Carboxyvinyl)-3-phosphoshikimate. Reaction R03460. No gene is listed for this step.
(7) 5-O-(1-Carboxyvinyl)-3-phosphoshikimate <=> Chorismate. 5-O-(1-Carboxyvinyl)-3-phosphoshikimate <=> Chorismate + Orthophosphate (R01714, EC 4.2.3.5). Catalysed by chorismate synthase: NI26_08850.

Reaction sequence 16 (genes listed for only part of it):
(1) D-Glucose 1-phosphate <=> ADP-glucose. ATP + D-Glucose 1-phosphate <=> Diphosphate + ADP-glucose (R00948, EC 2.7.7.27). Catalysed by glucose-1-phosphate adenylyltransferase: NI26_08405.
(2) ADP-glucose <=> Amylose. Reaction R02421. No gene is listed for this step.
(3) Amylose <=> Starch (R02110, EC 2.4.1.18). Catalysed by 1,4-alpha-glucan branching enzyme: NI26_09580.
(4) Starch <=> Maltodextrin. Starch + n H2O <=> (n+1) Maltodextrin (R11261, EC 3.2.1.68). Catalysed by isoamylase: NI26_01120.
(5) Maltodextrin <=> 1-alpha-D-[(1->4)-alpha-D-Glucosyl](n-1)-alpha-D-glucopyranoside (R01824, EC 5.4.99.15). Catalysed by (1->4)-alpha-D-glucan 1-alpha-D-glucosylmutase: NI26_04625.
(6) 1-alpha-D-[(1->4)-alpha-D-Glucosyl](n-1)-alpha-D-glucopyranoside <=> alpha,alpha-Trehalose. 1-alpha-D-[(1->4)-alpha-D-Glucosyl](n-1)-alpha-D-glucopyranoside + H2O <=> alpha,alpha-Trehalose + Maltodextrin (R11256, EC 3.2.1.141). Catalysed by maltooligosyltrehalose trehalohydrolase: NI26_04620.

Reaction sequence 17:
(1) Chorismate <=> Prephenate (R01715, EC 5.4.99.5). Catalysed by chorismate mutase: NI26_02700.
(2) Prephenate <=> Phenylpyruvate. Prephenate <=> Phenylpyruvate + H2O + CO2 (R01373, EC 4.2.1.51). Catalysed by prephenate dehydratase: NI26_12530.
(3) Phenylpyruvate <=> L-Phenylalanine. L-Phenylalanine + 2-Oxoglutarate <=> Phenylpyruvate + L-Glutamate (R00694, EC 2.6.1.1, 2.6.1.9). Catalysed by aspartate aminotransferase: NI26_06575, NI26_11020; histidinol-phosphate aminotransferase: NI26_01745, NI26_05425.

Further reactions:
OPC8-CoA <=> trans-2-Enoyl-OPC8-CoA. OPC8-CoA + FAD <=> trans-2-Enoyl-OPC8-CoA + FADH2 (R07888, EC 1.3.3.6). Catalysed by acyl-CoA oxidase: NI26_07765.
3-Oxo-OPC8-CoA <=> OPC6-CoA. OPC6-CoA + Acetyl-CoA <=> CoA + 3-Oxo-OPC8-CoA (R07891, EC 2.3.1.16). Catalysed by acetyl-CoA acyltransferase: NI26_07290.
OPC6-CoA <=> trans-2-Enoyl-OPC6-CoA. OPC6-CoA + FAD <=> trans-2-Enoyl-OPC6-CoA + FADH2 (R07892, EC 1.3.3.6). Catalysed by acyl-CoA oxidase: NI26_07765.
3-Oxo-OPC6-CoA <=> OPC4-CoA. OPC4-CoA + Acetyl-CoA <=> CoA + 3-Oxo-OPC6-CoA (R07895, EC 2.3.1.16). Catalysed by acetyl-CoA acyltransferase: NI26_07290.
OPC4-CoA <=> trans-2-Enoyl-OPC4-CoA. OPC4-CoA + FAD <=> trans-2-Enoyl-OPC4-CoA + FADH2 (R07896, EC 1.3.3.6). Catalysed by acyl-CoA oxidase: NI26_07765.
3-Oxo-OPC4-CoA <=> (+)-7-Isojasmonic acid CoA. (+)-7-Isojasmonic acid CoA + Acetyl-CoA <=> CoA + 3-Oxo-OPC4-CoA (R07899, EC 2.3.1.16). Catalysed by acetyl-CoA acyltransferase: NI26_07290.
Geranylgeranyl diphosphate <=> Prephytoene diphosphate. 2 Geranylgeranyl diphosphate <=> Diphosphate + Prephytoene diphosphate (R02065, EC 2.5.1.32). Catalysed by 15-cis-phytoene synthase: NI26_02045.
Prephytoene diphosphate <=> 15-cis-Phytoene. Prephytoene diphosphate <=> Diphosphate + 15-cis-Phytoene (R04218, EC 2.5.1.32). Catalysed by 15-cis-phytoene synthase: NI26_02045.
(1R,10aS)-1,4,10,10a-Tetrahydrophenazine-1-carboxylate <=> (10aS)-10,10a-Dihydrophenazine-1-carboxylate. (1R,10aS)-1,4,10,10a-Tetrahydrophenazine-1-carboxylate + Oxygen <=> (10aS)-10,10a-Dihydrophenazine-1-carboxylate + Hydrogen peroxide (R11491, EC 1.10.3.16). Catalysed by dihydrophenazinedicarboxylate synthase: NI26_14645.
2-Phosphoglycolate <=> Glycolate. 2-Phosphoglycolate + H2O <=> Glycolate + Orthophosphate (R01334, EC 3.1.3.18). Catalysed by phosphoglycolate phosphatase: NI26_00355.
Hydrogen peroxide <=> Oxygen. 2 Hydrogen peroxide <=> Oxygen + 2 H2O (R00009, EC 1.11.1.6). Catalysed by catalase: NI26_02760.
Glyoxylate + L-Glutamate <=> 2-Oxoglutarate + Glycine. Glycine + 2-Oxoglutarate <=> Glyoxylate + L-Glutamate (R00372, EC 2.6.1.-). Catalysed by 2-aminoadipate transaminase: NI26_16060.
Glycine <=> L-Serine. 5,10-Methylenetetrahydrofolate + Glycine + H2O <=> Tetrahydrofolate + L-Serine (R00945, EC 2.1.2.1). Catalysed by glycine hydroxymethyltransferase: NI26_14370.
Glycine <=> Ammonia. Glycine + Tetrahydrofolate + NAD+ <=> 5,10-Methylenetetrahydrofolate + Ammonia + CO2 + NADH + H+ (R01221, EC 1.4.1.27). Catalysed by glycine cleavage system P protein (glycine dehydrogenase): NI26_04095; dihydrolipoyl dehydrogenase: NI26_07190; glycine cleavage system T protein (aminomethyltransferase): NI26_04085; glycine cleavage system H protein: NI26_04090.
GTP <=> 2,5-Diamino-6-(5-phospho-D-ribosylamino)pyrimidin-4(3H)-one. GTP + 4 H2O <=> Formate + 2,5-Diamino-6-(5-phospho-D-ribosylamino)pyrimidin-4(3H)-one + 2 Orthophosphate (R00425, EC 3.5.4.25). Catalysed by GTP cyclohydrolase II: NI26_10650.
5-Amino-6-(1-D-ribitylamino)uracil + L-3,4-Dihydroxybutan-2-one 4-phosphate <=> 6,7-Dimethyl-8-(D-ribityl)lumazine. 5-Amino-6-(1-D-ribitylamino)uracil + L-3,4-Dihydroxybutan-2-one 4-phosphate <=> 6,7-Dimethyl-8-(D-ribityl)lumazine + 2 H2O + Orthophosphate (R04457, EC 2.5.1.78). Catalysed by 6,7-dimethyl-8-ribityllumazine synthase: NI26_11295.
6,7-Dimethyl-8-(D-ribityl)lumazine <=> Riboflavin. 2 6,7-Dimethyl-8-(D-ribityl)lumazine <=> Riboflavin + 5-Amino-6-(1-D-ribitylamino)uracil (R00066, EC 2.5.1.9). Catalysed by riboflavin synthase: NI26_11305.
Riboflavin <=> FMN. ATP + Riboflavin <=> ADP + FMN (R00549, EC 2.7.1.26). Catalysed by riboflavin kinase / FMN adenylyltransferase: NI26_08895.
FMN <=> FAD. ATP + FMN <=> Diphosphate + FAD (R00161, EC 2.7.7.2). Catalysed by riboflavin kinase / FMN adenylyltransferase: NI26_08895.
2-Methoxy-6-all-trans-polyprenyl-1,4-benzoquinol <=> 5-Methoxy-2-methyl-3-(all-trans-polyprenyl)benzene-1,4-diol. S-Adenosyl-L-methionine + 2-Methoxy-6-all-trans-polyprenyl-1,4-benzoquinol <=> S-Adenosyl-L-homocysteine + 5-Methoxy-2-methyl-3-(all-trans-polyprenyl)benzene-1,4-diol (R09737, EC 2.1.1.201). Catalysed by demethylmenaquinone methyltransferase / 2-methoxy-6-polyprenyl-1,4-benzoquinol methylase: NI26_11095.
D-Fructose 6-phosphate <=> D-Mannose 6-phosphate. D-Mannose 6-phosphate <=> D-Fructose 6-phosphate (R00772, EC 5.3.1.8). Catalysed by mannose-6-phosphate isomerase: NI26_10245.
D-Mannose 6-phosphate <=> D-Mannose 1-phosphate (R01818, EC 5.4.2.8). Catalysed by phosphomannomutase: NI26_10470.
D-Mannose 1-phosphate <=> GDP-mannose. GTP + D-Mannose 1-phosphate <=> Diphosphate + GDP-mannose (R00885, EC 2.7.7.13). Catalysed by mannose-1-phosphate guanylyltransferase: NI26_10550.
Anthraniloyl-CoA <=> 2-Methylquinolin-4-ol. Anthraniloyl-CoA + 2 Malonyl-CoA <=> 2-Methylquinolin-4-ol + 3 CO2 + 3 CoA (R12049, EC 2.3.1.-). Catalysed by acyl carrier protein: NI26_06825.
Indoleglycerol phosphate <=> Indole. Indoleglycerol phosphate <=> Indole + D-Glyceraldehyde 3-phosphate (R02340, EC 4.2.1.20). Catalysed by tryptophan synthase alpha chain: NI26_08675; tryptophan synthase beta chain: NI26_08680.
L-Methionine <=> S-Adenosyl-L-methionine. Orthophosphate + Diphosphate + S-Adenosyl-L-methionine <=> ATP + L-Methionine + H2O (R00177, EC 2.5.1.6). Catalysed by S-adenosylmethionine synthetase: NI26_08765.
Acetyl-CoA + Oxaloacetate <=> Citrate. Citrate + CoA <=> Acetyl-CoA + H2O + Oxaloacetate (R00351, EC 2.3.3.1). Catalysed by citrate synthase: NI26_04190.
Citrate <=> cis-Aconitate. Citrate <=> cis-Aconitate + H2O (R01325, EC 4.2.1.3). Catalysed by aconitate hydratase A / 2-methylisocitrate dehydratase: acnA (NI26_07275).
cis-Aconitate <=> Isocitrate. Isocitrate <=> cis-Aconitate + H2O (R01900, EC 4.2.1.3). Catalysed by aconitate hydratase A / 2-methylisocitrate dehydratase: acnA.
L-Arogenate <=> L-Phenylalanine. L-Arogenate <=> L-Phenylalanine + H2O + CO2 (R00691, EC 4.2.1.51). Catalysed by prephenate dehydratase: NI26_12530.
trans,trans-Farnesyl diphosphate <=> di-trans,poly-cis-Undecaprenyl diphosphate. trans,trans-Farnesyl diphosphate + 8 Isopentenyl diphosphate <=> di-trans,poly-cis-Undecaprenyl diphosphate + 8 Diphosphate (R06447, EC 2.5.1.31). Catalysed by undecaprenyl diphosphate synthase: NI26_06700.
Acetate <=> Acetyl-CoA. ATP + Acetate + CoA <=> AMP + Diphosphate + Acetyl-CoA (R00235, EC 6.2.1.1). Catalysed by acetyl-CoA synthetase: NI26_10735.
Propanoyl-CoA + Acetyl-CoA <=> 2-Methylacetoacetyl-CoA. Propanoyl-CoA + Acetyl-CoA <=> CoA + 2-Methylacetoacetyl-CoA (R00927, EC 2.3.1.16). Catalysed by acetyl-CoA acyltransferase: NI26_07290.
cis-beta-D-Glucosyl-2-hydroxycinnamate <=> cis-2-Hydroxycinnamate. cis-beta-D-Glucosyl-2-hydroxycinnamate + H2O <=> cis-2-Hydroxycinnamate + D-Glucose (R04998, EC 3.2.1.21). Catalysed by beta-glucosidase: NI26_13580; beta-glucosidase: NI26_02185.
Acetaldehyde <=> Acetate. Acetaldehyde + NADP+ + H2O <=> Acetate + NADPH + H+ (R00711, EC 1.2.1.-). Catalysed by aldehyde dehydrogenase: NI26_08640.
Malonyl-CoA <=> Dodecanoyl-[acyl-carrier protein]. Malonyl-CoA + Acetyl-CoA <=> Dodecanoyl-[acyl-carrier protein] (R11671). Catalysed by 3-oxoacyl-[acyl-carrier protein] reductase: NI26_02775, NI26_05820, NI26_13520.
L-Aspartate <=> Oxaloacetate. L-Aspartate + 2-Oxoglutarate <=> Oxaloacetate + L-Glutamate (R00355, EC 2.6.1.1). Catalysed by aspartate aminotransferase: NI26_06575, NI26_11020.
Phosphoenolpyruvate + Glycerone <=> Pyruvate + Glycerone phosphate (R01012, EC 2.7.1.121). Catalysed by phosphoenolpyruvate---glycerone phosphotransferase subunit DhaK: NI26_08155.
Pyruvate <=> Phosphoenolpyruvate. ATP + Pyruvate <=> ADP + Phosphoenolpyruvate (R00200, EC 2.7.1.40). Catalysed by pyruvate kinase: NI26_08655.
Pyruvate <=> Acetyl-CoA. Pyruvate + CoA + NAD+ <=> Acetyl-CoA + CO2 + NADH + H+ (R00209, EC 1.2.1.104). Catalysed by pyruvate dehydrogenase E1 component: NI26_06845; dihydrolipoyl dehydrogenase: NI26_07190; pyruvate dehydrogenase E2 component (dihydrolipoyllysine-residue acetyltransferase): NI26_07185.
Sinapyl alcohol <=> Syringyl lignin (R03919, EC 1.11.1.21). Catalysed by catalase-peroxidase: NI26_03535.
L-Tyrosine <=> 3-(4-Hydroxyphenyl)pyruvate. L-Tyrosine + 2-Oxoglutarate <=> 3-(4-Hydroxyphenyl)pyruvate + L-Glutamate (R00734, EC 2.6.1.1, 2.6.1.9). Catalysed by aspartate aminotransferase: NI26_06575, NI26_11020; histidinol-phosphate aminotransferase: NI26_01745, NI26_05425.
Coniferyl alcohol <=> Guaiacyl lignin (R02596, EC 1.11.1.21). Catalysed by catalase-peroxidase: NI26_03535.

This pathway is Biosynthesis of secondary metabolites - Curtobacterium sp. MR_MD2014.
KEGG pathway cum01110
Class: Pathway map
